Riboflavin metabolism in [Clostridium] sp. L2-50 (metagenomic species pangenome msp_0223)
Subsystem of Gut microbiome atlas model msp_0223, a genome-scale metabolic model of [Clostridium] sp. L2-50 (metagenomic species pangenome msp_0223). It holds 10 reactions.
The model file names no subsystems; reactions are grouped by the subsystem or pathway that their identifiers have in BiGG, VMH, KEGG or MetaCyc, so a group may be only a fragment of its pathway.

1. GTP 7,8-8,9-dihydrolase (pyrophosphate-forming), EC 3.5.4.25
   3 H2O + GTP → PPi + Formate + H+ + 2,5-Diamino-6-(5'-phosphoribosylamino)-4-pyrimidineone  (cytosol)

2. 2,5-Diamino-6-hydroxy-4-(5-phosphoribosylamino)-pyrimidine, EC 3.5.4.26
   H2O + H+ + 2,5-Diamino-6-(5'-phosphoribosylamino)-4-pyrimidineone → NH3 + 5-Amino-6--5-phosphoribosylaminouracil  (cytosol)

3. 5-amino-6-(5-phosphoribitylamino)uracil:NADP+ 1'-oxidoreductase, EC 1.1.1.193
   NADPH + H+ + 5-Amino-6--5-phosphoribosylaminouracil → NADP + 5-Amino-6--5-phosphoribitylaminouracil  (cytosol)

4. pyrimidine phosphatase, EC 3.1.3.-
   H2O + 5-Amino-6--5-phosphoribitylaminouracil → Phosphate + H+ + 4--1-D-Ribitylamino-5-aminouracil  (cytosol)

5. 6,7-Dimethyl-8-(1-D-ribityl)lumazine:6,7-dimethyl-8-(1-D-ribityl), EC 2.5.1.9
   4--1-D-Ribitylamino-5-aminouracil + 3-4-dihydroxy-2-butanone4-phosphate ⇌ 2 H2O + Phosphate + H+ + 6-7-Dimethyl-8--1-D-ribityllumazine  (cytosol)

6. 6,7-Dimethyl-8-(1-D-ribityl)lumazine:6,7-dimethyl-8-(1-D-ribityl), EC 2.5.1.9
   2 6-7-Dimethyl-8--1-D-ribityllumazine → Riboflavin + 4--1-D-Ribitylamino-5-aminouracil  (cytosol)

7. ATP:riboflavin 5'-phosphotransferase, EC 2.7.1.26
   ATP + Riboflavin → ADP + FMN  (cytosol)

8. ATP:FMN adenylyltransferase, EC 2.7.7.2
   ATP + FMN → PPi + FAD  (cytosol)

9. Riboflavin-5-phosphate phosphohydrolase (acid optimum), EC 3.1.3.2
   H2O + FMN → Phosphate + H+ + Riboflavin  (cytosol)

10. 3,4-Dihydroxy-2-butanone 4-phosphate synthase, EC 4.1.99.12
   D-Ribulose5-phosphate → Formate + H+ + 3-4-dihydroxy-2-butanone4-phosphate  (cytosol)